Two-component system - Legionella pneumophila subsp. pneumophila ATCC 43290 (serogroup 12)
KEGG pathway lpe02020
Organism: Legionella pneumophila subsp. pneumophila ATCC 43290 (serogroup 12) (Prokaryotes > Bacteria > other Gammaproteobacteria > Legionella)
Genes are placed on KEGG's reference pathway by orthology. The organism may not use every step.
Class: Environmental Information Processing > Signal transduction

Two-component signal transduction systems enable bacteria to sense, respond, and adapt to changes in their environment or in their intracellular state. Each two-component system consists of a sensor protein-histidine kinase (HK) and a response regulator (RR). In the prototypical two-component pathway, the sensor HK phosphorylates its own conserved His residue in response to a signal(s) in the environment. Subsequently, the phosphoryl group of HK is transferred onto a specific Asp residue on the RR. The activated RR can then effect changes in cellular physiology, often by regulating gene expression. Two-component pathways thus often enable cells to sense and respond to stimuli by inducing changes in transcription.

## Interactions and regulation (reference wiring, genes placed by orthology)
* D-Glucose 6-phosphate is linked to lp12_2546 [uhpC] (relation type not given).
* lp12_1375 [cpxA] activates lp12_1376 [cpxR] by phosphorylation.
* lp12_1376 [cpxR] induces expression of lp12_1269 [degP].
* lp12_0801 [csrA] group (lp12_0801 [csrA], lp12_1033 [csrA], lp12_1531 [csrA], lp12_2035 [csrA], lp12_2077 [csrA]) induces expression of lp12_1851 [barA].
* lp12_1851 [barA] activates lp12_2639 [uvrY] by phosphorylation.
* Copper is linked to lp12_0723 [cusS] (relation type not given).
* lp12_0723 [cusS] activates lp12_0724 [cusR] by phosphorylation.
* lp12_0724 [cusR] induces expression of lp12_1072 [cusB] and lp12_1073 [cusA].
* L-Noradrenaline/L-Adrenaline activates lp12_1228 [qseC].
* lp12_1228 [qseC] activates lp12_1229 [qseB] by phosphorylation.
* lp12_1229 [qseB] induces expression of lp12_1278 [fliC], fliA and lp12_2310 [motA]/lp12_1719 [motA].
* lp12_1153 [pilS] activates the complex of lp12_1154 [pilR] + lp12_0480 [rpoN] by phosphorylation.
* The complex of lp12_1154 [pilR] + lp12_0480 [rpoN] induces expression of lp12_1854 [pilA].
* L-Noradrenaline/L-Adrenaline is linked to lp12_1228 [qseC] (relation type not given).
* lp12_0875 [flrA] induces expression of lp12_1701 [flrB].
* lp12_1701 [flrB] activates lp12_1700 [flrC] by phosphorylation.
* lp12_0480 [rpoN] induces expression of lp12_1701 [flrB].
* lp12_0929 [flgM] inhibits fliA.

## Genes
* lp12_1375: sensor histidine kinase CpxA [K07640; EC 2.7.13.3]
* lp12_1376: transcriptional regulatory protein CpxR [K07662]
* lp12_1269: protease DO [K04771; EC 3.4.21.107]
* lp12_0723: sensor histidine kinase [K07644; EC 2.7.13.3]
* lp12_0724: two component response regulator [K07665]
* lp12_1072: chemiosmotic efflux system B protein B [K07798]
* lp12_1073: chemiosmotic efflux system B protein A [K07787]
* lp12_1228: two component sensor kinase [K07645; EC 2.7.13.3]
* lp12_1229: DNA-binding response regulator [K07666]
* lp12_1278: flagellin [K02406]
* fliA (lp12_1720): flagellar biosynthesis sigma factor FliA [K02405]
* lp12_2310: chemotaxis (motility protein A) transmembrane [K02556]
* lp12_1719: flagellar motor protein MotA [K02556]
* lp12_0414: cytochrome c oxidase assembly protein [K02259; EC 1.17.99.9]
* lp12_0001: chromosomal replication initiator protein DnaA [K02313]
* lp12_2440: D-alanyl-D-alanine dipeptidase [K08641; EC 3.4.13.22]
* lp12_2578: D-alanyl-D-alanine dipeptidase [K08641; EC 3.4.13.22]
* lp12_2422: 2(5'-triphosphoribosyl)-3'-dephosphocoenzyme A synthase CitG, modifier of citrate lyase [K05966; EC 2.4.2.52]
* lp12_1217: malate oxidoreductase [K00027; EC 1.1.1.38]
* lp12_2963: malate dehydrogenase (NAD-linked), malic enzyme [K00027; EC 1.1.1.38]
* lp12_2546: hexosephosphate transport [K07783]
* lp12_1851: sensory box histidine kinase/response regulator [K07678; EC 2.7.13.3]
* lp12_2639: response regulator GacA [K07689]
* lp12_0801: global regulator (carbon storage regulator) [K03563]
* lp12_1033: carbon storage regulator [K03563]
* lp12_1531: carbon storage regulator CsrA [K03563]
* lp12_2035: carbon storage regulator RsmA [K03563]
* lp12_2077: hypothetical protein [K03563]
* lp12_2405: AMPC cephalosporinase [K01467; EC 3.5.2.6]
* lp12_1658: protein-PII uridylyltransferase [K00990; EC 2.7.7.59]
* lp12_1302: glutamine synthetase, type I [K01915; EC 6.3.1.2]
* lp12_2244: glutamine synthetase [K01915; EC 6.3.1.2]
* lp12_1535: thiolase [K00626; EC 2.3.1.9]
* lp12_1764: acyl CoA C-acetyltransferase [K00626; EC 2.3.1.9]
* lp12_2237: C4-dicarboxylate transport protein [K11103]
* lp12_1153: sensor protein PilS [K02668; EC 2.7.13.3]
* lp12_1154: two component response regulator PilR [K02667]
* lp12_0480: RNA polymerase signma-54 factor RpoN [K03092]
* lp12_1854: Tfp pilus assembly protein, major type IV pilin class A [K02650]
* lp12_0875: transcriptional regulator FleQ [K10941]
* lp12_1701: sensor kinase HydH [K10942; EC 2.7.13.3]
* lp12_1700: sigma 54-dependent response regulator [K10943]
* lp12_2117: hypothetical protein [K10914]
* lp12_0245: glutaminase [K01425; EC 3.5.1.2]
* lp12_2698: ubiquinol-cytochrome c reductase, iron-sulfur subunit [K00411; EC 7.1.1.8]
* lp12_2697: ubiquinol-cytochrome c reductase, cytochrome b [K00412]
* lp12_2696: ubiquinol-cytochrome c reductase, cytochrome c1 [K00413]
* lp12_1183: cytochrome D ubiquinol oxidase, subunit I [K00425; EC 7.1.1.7]
* lp12_0203: cytochrome D ubiquinol oxidase subunit I [K00425; EC 7.1.1.7]
* lp12_1184: cytochrome D ubiquinol oxidase, subunit II [K00426; EC 7.1.1.7]
* lp12_0204: cytochrome D ubiquinol oxidase subunit II, cyanide insensitive [K00426; EC 7.1.1.7]
* lp12_0708: outer membrane protein TolC [K12340]
* lp12_2914: outer membrane efflux protein [K12340]
* lp12_1386: transcription regulator protein, response regulator containing CheY-like receiver domain and HTH DNA-binding domain [K19666]
* lp12_0929: negative regulator of flagellin synthesis [K02398]
